Cardiolipin Biosynthesis CL(12:0/15:1(9Z)/18:1(11Z)/25:0) (SMP0006319, PW007117)

Organism: Saccharomyces cerevisiae
Category: Metabolic

Summary:
The biosynthesis of cardiolipin (CL) begins in the endoplasmic reticulum. Glycerone phosphate interacts with an NADPH resulting in the release of NADP and glycerol 3-phosphate. Glycerol 3-phosphate reacts with glycerol-3-phosphate O-acyltransferase resulting in the release of 1-acyl-sn-glycerol 3-phosphate (lysophosphatidic acid or LysoPA). The resulting compound reacts with an acyl-CoA via lysophosphatidate acyltransferase, resulting in the release of a phosphatidic acid (PA or 1,2-diacyl-sn-glycerol 3-phosphate). Phosphatidic acid is transported to the mitochondrial outer membrane. Once in, it gets transported into the mitochondrial inner membrane. The phosphatidic acid reacts with cytidine triphosphate through a phosphatidate cytidyltransferase resulting in the release of a CDP-diacylglycerol (CDP-DG). The resulting compound reacts with a glycerol 3-phosphate through a CDP-diacylglycerol-glycerol-3-phosphate 3-phosphatidyltransferase resulting in the release of cytidine monophosphate and phosphatidylglycerophosphate (PGP). PGP reacts with phosphatidylglycerophosphatase GEP4 resulting in the release of phosphatidylglycerol (PG). PG reacts with a CDP-DG through a cardiolipin synthase resulting in the release of CL and cytidine monophosphate. Cardiolipin remodelling begins with the removal of an acyl chain to form 1-monolysocardiolipin (1-MLCL) via the lipase Cld1p. This is followed by the enzyme Taz1p transferring an acyl chain from a phospholipid (e.g. phosphatidylcholine) to reform cardiolipin.

Proteins:
Glycerol-3-phosphate O-acyltransferase 2 (GPT2, P36148); Glycerol-3-phosphate O-acyltransferase 1 (SCT1, P32784); acyl-CoA:lyso-phospholipid acyltransferase (ALE1, Q08548); Probable 1-acyl-sn-glycerol-3-phosphate acyltransferase (SLC1, P33333); Lipase 4 (TGL4, P36165); Lysophosphatidic acid:oleoyl-CoA acyltransferase 1 (LOA1, Q06508); Lipase 5 (TGL5, Q12043); CDP-diacylglycerol--glycerol-3-phosphate 3-phosphatidyltransferase (PGS1, P25578); Phosphatidate cytidylyltransferase, mitochondrial (TAM41, P53230); Phosphatidylglycerophosphatase GEP4, mitochondrial (GEP4, P38812); Protein UPS1, mitochondrial (UPS1, Q05776); Mitochondrial distribution and morphology protein 34 (MDM34, P53083); Phosphatidate cytidylyltransferase (CDS1, P38221); Mitochondrial distribution and morphology protein 35 (MDM35, O60200); Maintenance of mitochondrial morphology protein 1 (MMM1, P41800); Mitochondrial distribution and morphology protein 10 (MDM10, P18409); Mitochondrial distribution and morphology protein 12 (MDM12, Q92328); Cardiolipin synthase (CMP-forming) (CRD1, Q07560); lipase Cldp1 (CENPK1137D_3078, N1P9W4); transacylase Taz1p (CENPK1137D_1833, N1NWI7)

Metabolites:
(2E)-Hexadecenoyl-CoA; 1-MLCL(0:0/16:0/16:0/16:0); 1-palmitoylglycerol 3-phosphate; 2-MLCL(16:0/16:0/16:0/0:0); CDP-DG(12:0/15:1(9Z)); CDP-DG(18:1(11Z)/25:0); CL(12:0/15:1(9Z)/18:1(11Z)/25:0); Coenzyme A; Cytidine monophosphate; Cytidine triphosphate; Glycerol 3-phosphate; Glycerone phosphate; Hydrogen Ion; NADP; NADPH; PA(12:0/15:1(9Z)); PG(16:0/16:0); PGP(16:0/16:0); Palmityl-CoA; Phosphate; Pyrophosphate; Water

Reactions and transport:
1. Hydrogen Ion + Glycerone phosphate + NADPH => NADP + Glycerol 3-phosphate
2. (2E)-Hexadecenoyl-CoA + Glycerol 3-phosphate => Coenzyme A + 1-palmitoylglycerol 3-phosphate; catalyst: Glycerol-3-phosphate O-acyltransferase (GPT2, SCT1)
3. Palmityl-CoA + 1-palmitoylglycerol 3-phosphate => Coenzyme A + PA(12:0/15:1(9Z)); catalyst: oleoyl-CoA: lysophosphatidate acyltransferase (LOA1, ALE1, TGL4, SLC1, TGL5)
4. Transport: PA(12:0/15:1(9Z)) [Mitochondrial Outer Membrane] => PA(12:0/15:1(9Z)) [Inner Membrane]; transporter: Ups1/Mdm35p heterodimer (UPS1, MDM35)
5. Transport: PA(12:0/15:1(9Z)) [Endoplasmic Reticulum] => PA(12:0/15:1(9Z)) [Mitochondrial Outer Membrane]; transporter: ERMES COMPLEX (MMM1, MDM12, MDM10, MDM34)
6. Cytidine triphosphate + Hydrogen Ion + PA(12:0/15:1(9Z)) => CDP-DG(12:0/15:1(9Z)) + Pyrophosphate; catalyst: Phosphatidate cytidylyltransferase (CDS1, TAM41); EC 2.7.7.41
7. CDP-DG(12:0/15:1(9Z)) + Glycerol 3-phosphate => Cytidine monophosphate + PGP(16:0/16:0) + Hydrogen Ion; catalyst: CDP-diacylglycerol--glycerol-3-phosphate 3-phosphatidyltransferase (PGS1); EC 2.7.8.5
8. Water + PGP(16:0/16:0) => PG(16:0/16:0) + Phosphate; catalyst: Phosphatidylglycerophosphatase GEP4, mitochondrial (GEP4); EC 3.1.3.27
9. PG(16:0/16:0) + CDP-DG(18:1(11Z)/25:0) => Cytidine monophosphate + CL(12:0/15:1(9Z)/18:1(11Z)/25:0) + Hydrogen Ion; catalyst: Cardiolipin synthase (CMP-forming) (CRD1); EC 2.7.8.41
10. CL(12:0/15:1(9Z)/18:1(11Z)/25:0) => CL(12:0/15:1(9Z)/18:1(11Z)/25:0) (the change is not specified)
11. CL(12:0/15:1(9Z)/18:1(11Z)/25:0) => 1-MLCL(0:0/16:0/16:0/16:0); catalyst: lipase Cldp1 (CENPK1137D_3078)
12. 1-MLCL(0:0/16:0/16:0/16:0) => 2-MLCL(16:0/16:0/16:0/0:0)
13. 2-MLCL(16:0/16:0/16:0/0:0) => 2-MLCL(16:0/16:0/16:0/0:0) (the change is not specified)
14. 2-MLCL(16:0/16:0/16:0/0:0) => CL(12:0/15:1(9Z)/18:1(11Z)/25:0); catalyst: transacylase Taz1p (CENPK1137D_1833)